Cardiolipin Biosynthesis CL(18:0/22:5(7Z,10Z,13Z,16Z,19Z)/20:5(5Z,8Z,11Z,14Z,17Z)/18:1(9Z)) (PW215287)

Organism: Homo sapiens
Category: Metabolic

Summary
Cardiolipin (CL) is an important component of the inner mitochondrial membrane where it constitutes about 20% of the total lipid composition. It is essential for the optimal function of numerous enzymes that are involved in mitochondrial energy metabolism (Wikipedia). Cardiolipin biosynthesis occurs mainly in the mitochondria, but there also exists an alternative synthesis route for CDP-diacylglycerol that takes place in the endoplasmic reticulum. This second route may supplement this pathway. All membrane-localized enzymes are coloured dark green in the image. First, dihydroxyacetone phosphate (or glycerone phosphate) from glycolysis is used by the cytosolic enzyme glycerol-3-phosphate dehydrogenase [NAD(+)] to synthesize sn-glycerol 3-phosphate. Second, the mitochondrial outer membrane enzyme glycerol-3-phosphate acyltransferase esterifies an acyl-group to the sn-1 position of sn-glycerol 3-phosphate to form 1-acyl-sn-glycerol 3-phosphate (lysophosphatidic acid or LPA). Third, the enzyme 1-acyl-sn-glycerol-3-phosphate acyltransferase converts LPA into phosphatidic acid (PA or 1,2-diacyl-sn-glycerol 3-phosphate) by esterifying an acyl-group to the sn-2 position of the glycerol backbone. PA is then transferred to the inner mitochondrial membrane to continue cardiolipin synthesis. Fourth, magnesium-dependent phosphatidate cytidylyltransferase catalyzes the conversion of PA into CDP-diacylglycerol. Fifth, CDP-diacylglycerol--glycerol-3-phosphate 3-phosphatidyltransferase synthesizes phosphatidylglycerophosphate (PGP). Sixth, phosphatidylglycerophosphatase and protein-tyrosine phosphatase dephosphorylates PGP to form phosphatidylglycerol (PG). Last, cardiolipin synthase catalyzes the synthesis of cardiolipin by transferring a phosphatidyl group from a second CDP-diacylglycerol to PG. It requires a divalent metal cation cofactor.

Proteins
Glycerol-3-phosphate dehydrogenase [NAD(+)], cytoplasmic (GPD1, P21695); 1-Acyl-sn-glycerol-3-phosphate acyltransferase epsilon (AGPAT5, Q9NUQ2); Phosphatidate cytidylyltransferase 2 (CDS2, O95674); CDP-diacylglycerol--glycerol-3-phosphate 3-phosphatidyltransferase, mitochondrial (PGS1, Q32NB8); Phosphatidylglycerophosphatase and protein-tyrosine phosphatase 1 (PTPMT1, Q8WUK0); Cardiolipin synthase (CRLS1, Q9UJA2); Glycerol-3-phosphate acyltransferase

Genes in the diagram
GPAM

Metabolites
CDP-DG(18:0/22:5(7Z,10Z,13Z,16Z,19Z)); Clupanodonoyl-CoA; Coenzyme A; Cytidine monophosphate; Cytidine triphosphate; Dihydroxyacetone phosphate; Glycerol 3-phosphate; Heptadecanoyl-CoA; Hydrogen Ion; LysoPA(18:0/0:0); NAD; NADH; PA(18:0/22:5(7Z,10Z,13Z,16Z,19Z)); PG(16:0/16:0); PGP(18:0/22:5(7Z,10Z,13Z,16Z,19Z)); Phosphate; Pyrophosphate; Water

Reactions among these elements
1. Dihydroxyacetone phosphate + NADH => Glycerol 3-phosphate + NAD; catalyst: Glycerol-3-phosphate dehydrogenase [NAD(+)], cytoplasmic (GPD1)
2. LysoPA(18:0/0:0) + Clupanodonoyl-CoA => PA(18:0/22:5(7Z,10Z,13Z,16Z,19Z)) + Coenzyme A; catalyst: 1-Acyl-sn-glycerol-3-phosphate acyltransferase epsilon (AGPAT5)
3. Cytidine triphosphate + PA(18:0/22:5(7Z,10Z,13Z,16Z,19Z)) => Pyrophosphate + CDP-DG(18:0/22:5(7Z,10Z,13Z,16Z,19Z)); catalyst: Phosphatidate cytidylyltransferase 2 (CDS2)
4. CDP-DG(18:0/22:5(7Z,10Z,13Z,16Z,19Z)) + Glycerol 3-phosphate => PGP(18:0/22:5(7Z,10Z,13Z,16Z,19Z)) + Cytidine monophosphate; catalyst: CDP-diacylglycerol--glycerol-3-phosphate 3-phosphatidyltransferase, mitochondrial (PGS1)

References
PMID 16678169, PMID 21173190, PMID 22409430, PMID 16460752